A KEGG organism pathway
Organism: Acinetobacter baumannii LAC-4 (Prokaryotes > Bacteria > other Gammaproteobacteria > Acinetobacter)
Genes are placed on KEGG's reference pathway by orthology. The organism may not use every step.

Reaction sequence 1
(1) Acetyl-CoA + Oxaloacetate <=> Citrate. Citrate + CoA <=> Acetyl-CoA + H2O + Oxaloacetate (R00351, EC 2.3.3.1). Catalysed by citrate synthase: ABLAC_07830.
(2) Citrate <=> Isocitrate. Citrate <=> cis-Aconitate + H2O (R01325, EC 4.2.1.3). Catalysed by aconitate hydratase: ABLAC_32270; aconitate hydratase 2 / 2-methylisocitrate dehydratase: ABLAC_13780. Then: Isocitrate <=> cis-Aconitate + H2O (R01900, EC 4.2.1.3). Catalysed by aconitate hydratase: ABLAC_32270; aconitate hydratase 2 / 2-methylisocitrate dehydratase: ABLAC_13780. Alternatively: Citrate <=> Isocitrate (R01324, EC 4.2.1.3). Catalysed by aconitate hydratase: ABLAC_32270; aconitate hydratase 2 / 2-methylisocitrate dehydratase: ABLAC_13780.
(3) Isocitrate => 2-Oxoglutarate. Isocitrate + NADP+ <=> Oxalosuccinate + NADPH + H+ (R01899, EC 1.1.1.42). Catalysed by isocitrate dehydrogenase: ABLAC_10010, ABLAC_10030. Then: Oxalosuccinate <=> 2-Oxoglutarate + CO2 (R00268, EC 1.1.1.42). Catalysed by isocitrate dehydrogenase: ABLAC_10010, ABLAC_10030. Alternatively: Isocitrate + NADP+ <=> 2-Oxoglutarate + CO2 + NADPH + H+ (R00267, EC 1.1.1.42). Catalysed by isocitrate dehydrogenase: ABLAC_10010, ABLAC_10030.
(4) 2-Oxoglutarate + Enzyme N6-(lipoyl)lysine => [Dihydrolipoyllysine-residue succinyltransferase] S-succinyldihydrolipoyllysine. 2-Oxoglutarate + Thiamin diphosphate <=> 3-Carboxy-1-hydroxypropyl-ThPP + CO2 (R00621, EC 1.2.4.2). Catalysed by 2-oxoglutarate dehydrogenase E1 component: ABLAC_07890. Then: 3-Carboxy-1-hydroxypropyl-ThPP + Enzyme N6-(lipoyl)lysine <=> [Dihydrolipoyllysine-residue succinyltransferase] S-succinyldihydrolipoyllysine + Thiamin diphosphate (R03316, EC 1.2.4.2). Catalysed by 2-oxoglutarate dehydrogenase E1 component: ABLAC_07890. Alternatively: 2-Oxoglutarate + Enzyme N6-(lipoyl)lysine <=> [Dihydrolipoyllysine-residue succinyltransferase] S-succinyldihydrolipoyllysine + CO2 (R01700, EC 1.2.4.2). Catalysed by 2-oxoglutarate dehydrogenase E1 component: ABLAC_07890.
(5) [Dihydrolipoyllysine-residue succinyltransferase] S-succinyldihydrolipoyllysine <=> Succinyl-CoA + Enzyme N6-(dihydrolipoyl)lysine. Succinyl-CoA + Enzyme N6-(dihydrolipoyl)lysine <=> CoA + [Dihydrolipoyllysine-residue succinyltransferase] S-succinyldihydrolipoyllysine (R02570, EC 2.3.1.61). Catalysed by 2-oxoglutarate dehydrogenase E2 component (dihydrolipoamide succinyltransferase): ABLAC_07900.
(6) Enzyme N6-(dihydrolipoyl)lysine <=> Enzyme N6-(lipoyl)lysine. Enzyme N6-(dihydrolipoyl)lysine + NAD+ <=> Enzyme N6-(lipoyl)lysine + NADH + H+ (R07618, EC 1.8.1.4). Catalysed by dihydrolipoyl dehydrogenase: ABLAC_07910, ABLAC_25490, ABLAC_05200.
(7) Succinyl-CoA <=> Succinate. ATP + Succinate + CoA <=> ADP + Orthophosphate + Succinyl-CoA (R00405, EC 6.2.1.5). Catalysed by succinyl-CoA synthetase alpha subunit: ABLAC_07930; succinyl-CoA synthetase beta subunit: ABLAC_07920. Alternatively: Succinyl-CoA + Acetate <=> Acetyl-CoA + Succinate (R10343, EC 2.8.3.18). Catalysed by succinyl-CoA:acetate CoA-transferase: ABLAC_02720.
(8) Succinate <=> Fumarate. Quinone + Succinate <=> Hydroquinone + Fumarate (R02164, EC 1.3.5.1). Catalysed by succinate dehydrogenase flavoprotein subunit: ABLAC_07860; succinate dehydrogenase iron-sulfur subunit: ABLAC_07870; succinate dehydrogenase cytochrome b subunit: ABLAC_07840; succinate dehydrogenase membrane anchor subunit: ABLAC_07850.
(9) Fumarate <=> (S)-Malate. (S)-Malate <=> Fumarate + H2O (R01082, EC 4.2.1.2). Catalysed by fumarate hydratase, class I: ABLAC_33020; fumarate hydratase, class II: ABLAC_15760.
(10) (S)-Malate => Oxaloacetate. (S)-Malate + NAD+ <=> Oxaloacetate + NADH + H+ (R00342, EC 1.1.1.37). Catalysed by malate dehydrogenase: ABLAC_04880. Alternatively: (S)-Malate + Quinone <=> Oxaloacetate + Hydroquinone (R00361, EC 1.1.5.4). Catalysed by malate dehydrogenase (quinone): ABLAC_16920.

Reaction sequence 2
(1) Pyruvate + Thiamin diphosphate => 2-(alpha-Hydroxyethyl)thiamine diphosphate. Pyruvate + Thiamin diphosphate <=> 2-(alpha-Hydroxyethyl)thiamine diphosphate + CO2 (R00014, EC 1.2.4.1). Catalysed by pyruvate dehydrogenase E1 component: ABLAC_01700.
(2) 2-(alpha-Hydroxyethyl)thiamine diphosphate + Enzyme N6-(lipoyl)lysine <=> [Dihydrolipoyllysine-residue acetyltransferase] S-acetyldihydrolipoyllysine + Thiamin diphosphate (R03270, EC 1.2.4.1). Catalysed by pyruvate dehydrogenase E1 component: ABLAC_01700.
(3) [Dihydrolipoyllysine-residue acetyltransferase] S-acetyldihydrolipoyllysine <=> Acetyl-CoA + Enzyme N6-(dihydrolipoyl)lysine. Acetyl-CoA + Enzyme N6-(dihydrolipoyl)lysine <=> CoA + [Dihydrolipoyllysine-residue acetyltransferase] S-acetyldihydrolipoyllysine (R02569, EC 2.3.1.12). Catalysed by pyruvate dehydrogenase E2 component (dihydrolipoyllysine-residue acetyltransferase): ABLAC_01710, ABLAC_25480.
  Alternative to steps 1-3: Pyruvate => Acetyl-CoA. Pyruvate + CoA + NAD+ <=> Acetyl-CoA + CO2 + NADH + H+ (R00209, EC 1.2.1.104). Catalysed by pyruvate dehydrogenase E1 component: ABLAC_01700; dihydrolipoyl dehydrogenase: ABLAC_07910, ABLAC_25490, ABLAC_05200; pyruvate dehydrogenase E2 component (dihydrolipoyllysine-residue acetyltransferase): ABLAC_01710, ABLAC_25480.
(4) Enzyme N6-(dihydrolipoyl)lysine <=> Enzyme N6-(lipoyl)lysine. Reaction R07618 (ABLAC_07910, ABLAC_25490, ABLAC_05200), as in step 6 of reaction sequence 1.

Further reactions
  Oxaloacetate => Phosphoenolpyruvate. GTP + Oxaloacetate <=> GDP + Phosphoenolpyruvate + CO2 (R00431, EC 4.1.1.32). Catalysed by phosphoenolpyruvate carboxykinase (GTP): ABLAC_08290.
  Oxaloacetate => Phosphoenolpyruvate. ITP + Oxaloacetate <=> IDP + Phosphoenolpyruvate + CO2 (R00726, EC 4.1.1.32). Catalysed by phosphoenolpyruvate carboxykinase (GTP): ABLAC_08290.

Name of this pathway: Citrate cycle (TCA cycle) - Acinetobacter baumannii LAC-4
KEGG pathway abal00020
Class: Metabolism > Carbohydrate metabolism

Modules complete in this genome
  Citrate cycle, first carbon oxidation, oxaloacetate => 2-oxoglutarate (M00010)
  Citrate cycle, second carbon oxidation, 2-oxoglutarate => oxaloacetate (M00011)
  Gluconeogenesis, oxaloacetate => fructose-6P (M00003)
  Citrate cycle (TCA cycle, Krebs cycle) (M00009)
  Pyruvate oxidation, pyruvate => acetyl-CoA (M00307)
  Methylcitrate cycle (M00982)
